Pantothenate and coa biosynthesis in Saccharomyces cerevisiae S288C
Subsystem of The Consensus Genome-Scale Metabolic Model of Yeast (hongzhonglu/digital_cell_course), a genome-scale metabolic model of Saccharomyces cerevisiae S288C. It holds 10 reactions and 10 genes.

reaction | equation | compartment | EC | gene rule | PMID
2-dehydropantoate 2-reductase | 2-dehydropantoate + H+ + NADPH => (R)-pantoate + NADP(+) | cytoplasm | 1.1.1.169 | PAN5 | -
pantothenate synthase | (R)-pantoate + ATP + beta-alanine => (R)-pantothenate + AMP + diphosphate + H+ | cytoplasm | 6.3.2.1 | PAN6 | -
pantothenate kinase | (R)-pantothenate + ATP => (R)-4'-phosphopantothenic acid + ADP + H+ | cytoplasm | 2.7.1.33 | CAB1 | -
phosphopantothenate-cysteine ligase | (R)-4'-phosphopantothenic acid + CTP + L-cysteine => CMP + diphosphate + H+ + N-[(R)-4-phosphonopantothenoyl]-L-cysteine | cytoplasm | 6.3.2.5 | CAB2 | -
phosphopantothenoylcysteine decarboxylase | H+ + N-[(R)-4-phosphonopantothenoyl]-L-cysteine => carbon dioxide + pantetheine 4'-phosphate | cytoplasm | 4.1.1.36 | CAB3 and SIS2 and VHS3 | -
pantetheine-phosphate adenylyltransferase | ATP + H+ + pantetheine 4'-phosphate => 3'-dephospho-CoA + diphosphate | cytoplasm | 2.7.7.3 | CAB4 | 19266201
dephospho-CoA kinase | 3'-dephospho-CoA + ATP => ADP + coenzyme A + H+ | cytoplasm | - | CAB5 | -
3-methyl-2-oxobutanoate hydroxymethyltransferase | 3-methyl-2-oxobutanoate + 5,10-methylenetetrahydrofolate + H2O => 2-dehydropantoate + THF | mitochondrion | 2.1.2.11 | ECM31 | -
panthetheine-phosphate adenylyltransferase | ATP + H+ + pantetheine 4'-phosphate => 3'-dephospho-CoA + diphosphate | mitochondrion | - | - | -
dephospho-CoA kinase | 3'-dephospho-CoA + ATP => ADP + coenzyme A + H+ | mitochondrion | 2.7.1.24 | CAB5 | -

Genes: PAN5, ECM31, CAB5, CAB4, CAB1, PAN6, CAB2, CAB3, SIS2, VHS3